Beta-alanine metabolism in Saccharomyces cerevisiae S288C
Subsystem of Model Exported from COBRA Toolbox (hongzhonglu/yeast_GEM_multi_omics_analysis), a genome-scale metabolic model of Saccharomyces cerevisiae S288C. It holds 4 reactions and 3 genes.

- 3-aminopropanal + H2O + NAD => beta-alanine + 2 H+ + NADH in the cytoplasm. aldehyde dehydrogenase (3-aminopropanal, NAD), encoded by HFD1 [YMR110C] or ALD3 [YMR169C] or ALD2 [YMR170C].
- 2-oxoglutarate + beta-alanine <=> L-glutamate + 3-oxopropanoate in the cytoplasm. beta-alanine:2-oxoglutarate aminotransferase, no gene assigned. metabolites observed in metabolomics data (PR #156)
- coenzyme A + NAD + 3-oxopropanoate => acetyl-CoA + carbon dioxide + NADH in the cytoplasm. 3-Oxopropanoate:NAD+ oxidoreductase (decarboxylating, CoA-acetylating), no gene assigned. metabolites observed in metabolomics data (PR #156)
- coenzyme A + NADP(+) + 3-oxopropanoate => acetyl-CoA + carbon dioxide + NADPH in the cytoplasm. 3-Oxopropanoate:NADP+ oxidoreductase (decarboxylating, CoA-acetylating), no gene assigned. metabolites observed in metabolomics data (PR #156)